Galactose metabolism in Lacticaseibacillus casei 12A
Subsystem of Lactobacillus casei 12A (Tjmoutinho/Lactobacillus), a genome-scale metabolic model of Lacticaseibacillus casei 12A. It holds 16 reactions and 24 genes.
The model file names no subsystems; reactions are grouped by the subsystem or pathway that their identifiers have in BiGG, VMH, KEGG or MetaCyc, so a group may be only a fragment of its pathway.

1. D-Galactonate hydro-lyase (rxn02173_c), EC 4.2.1.6
   D-Galactonate => H2O + 2-Dehydro-3-deoxy-D-galactonate  (cytosol)
   Genes: 1051650_._4_._peg_._2561 or 1051650_._4_._peg_._2561

2. UDPglucose 4-epimerase (rxn00214_c), EC 5.1.3.2
   UDP-glucose <=> UDP-galactose  (cytosol)
   Genes: 1051650_._4_._peg_._1886 or 1051650_._4_._peg_._540

3. UDP-D-galactopyranose furanomutase (rxn00358_c), EC 5.4.99.9
   UDP-galactose <=> UDP-D-galacto-1,4-furanose  (cytosol)
   Genes: 1051650_._4_._peg_._1939

4. UTP:alpha-D-galactose-1-phosphate uridylyltransferase (rxn00355_c), EC 2.7.7.10
   UTP + D-Galactose 1-phosphate <=> PPi + UDP-galactose  (cytosol)
   Genes: 1051650_._4_._peg_._541

5. D-Galactose 6-phosphate ketol-isomerase (rxn02318_c), EC 5.3.1.26
   6-Phospho-D-galactose <=> D-Tagatose 6-phosphate  (cytosol)
   Genes: 1051650_._4_._peg_._554 or 1051650_._4_._peg_._553

6. UTP:D-Tagatose 6-phosphate 1-phosphotransferase (rxn02316_c), EC 2.7.1.11
   UTP + D-Tagatose 6-phosphate <=> UDP + H+ + D-Tagatose 1,6-biphosphate  (cytosol)
   Genes: 1051650_._4_._peg_._1156

7. CTP:D-Tagatose 6-phosphate 1-phosphotransferase (rxn02315_c), EC 2.7.1.11
   CTP + D-Tagatose 6-phosphate <=> H+ + CDP + D-Tagatose 1,6-biphosphate  (cytosol)
   Genes: 1051650_._4_._peg_._1156

8. ATP:D-tagatose-6-phosphate 1-phosphotransferase (rxn02314_c), EC 2.7.1.11, 2.7.1.144, 2.7.1.56
   ATP + D-Tagatose 6-phosphate <=> ADP + H+ + D-Tagatose 1,6-biphosphate  (cytosol)
   Genes: ((1051650_._4_._peg_._2555 or 1051650_._4_._peg_._271 or 1051650_._4_._peg_._551) and 1051650_._4_._peg_._1289) or 1051650_._4_._peg_._1303 or 1051650_._4_._peg_._1156 or 1051650_._4_._peg_._539

9. ITP:D-Tagatose 6-phosphate 1-phosphotransferase (rxn02317_c), EC 2.7.1.11
   ITP + D-Tagatose 6-phosphate <=> H+ + IDP + D-Tagatose 1,6-biphosphate  (cytosol)
   Genes: 1051650_._4_._peg_._1156

10. D-tagatose 1,6-bisphosphate D-glyceraldehyde-3-phosphate-lyase (glycerone-phosphate-forming) (rxn00787_c), EC 4.1.2.40
   D-Tagatose 1,6-biphosphate <=> Glycerone-phosphate + Glyceraldehyde3-phosphate  (cytosol)
   Genes: 1051650_._4_._peg_._2494 or 1051650_._4_._peg_._552

11. a-galactosidase (stachyose) (rxn02596_c), EC 3.2.1.22
   H2O + Stachyose => Galactose + Melitose  (cytosol)
   Genes: 1051650_._4_._peg_._1970 or 1051650_._4_._peg_._872

12. melibiose galactohydrolase (rxn00817_c), EC 3.2.1.22
   H2O + Melibiose <=> D-Glucose + Galactose  (cytosol)
   Genes: 1051650_._4_._peg_._1970 or 1051650_._4_._peg_._872

13. ATP:D-galactose 1-phosphotransferase (rxn00808_c), EC 2.7.1.6
   ATP + Galactose <=> ADP + H+ + D-Galactose 1-phosphate  (cytosol)
   Genes: 1051650_._4_._peg_._539

14. Raffinose galactohydrolase (rxn00818_c), EC 3.2.1.22
   H2O + Melitose => Sucrose + Galactose  (cytosol)
   Genes: 1051650_._4_._peg_._1970 or 1051650_._4_._peg_._872

15. sucrose glucohydrolase (rxn00575_c), EC 3.2.1.10, 3.2.1.20, 3.2.1.48
   H2O + Sucrose => D-Glucose + D-Fructose  (cytosol)
   Genes: (1051650_._4_._peg_._2585 or 1051650_._4_._peg_._806) or (1051650_._4_._peg_._2573 or 1051650_._4_._peg_._41) or (1051650_._4_._peg_._2060 or 1051650_._4_._peg_._2688)

16. rxn03838 (rxn03838_c), EC 3.2.1.22
   H2O + Manninotriose => Galactose + Melibiose  (cytosol)
   Genes: 1051650_._4_._peg_._1970 or 1051650_._4_._peg_._872

Genes: 1051650_._4_._peg_._1156, 1051650_._4_._peg_._2555, 1051650_._4_._peg_._271, 1051650_._4_._peg_._551, 1051650_._4_._peg_._1289, 1051650_._4_._peg_._1303, 1051650_._4_._peg_._539, 1051650_._4_._peg_._2561, 1051650_._4_._peg_._1886, 1051650_._4_._peg_._540, 1051650_._4_._peg_._2494, 1051650_._4_._peg_._552, 1051650_._4_._peg_._2585, 1051650_._4_._peg_._806, 1051650_._4_._peg_._2573, 1051650_._4_._peg_._41, 1051650_._4_._peg_._2060, 1051650_._4_._peg_._2688, 1051650_._4_._peg_._1939, 1051650_._4_._peg_._554, 1051650_._4_._peg_._553, 1051650_._4_._peg_._1970, 1051650_._4_._peg_._872, 1051650_._4_._peg_._541